Glycine, serine and threonine metabolism in Brevibacillus laterosporus LMG 15441
Subsystem of KBase model GCF_000219535.2, a genome-scale metabolic model of Brevibacillus laterosporus LMG 15441. It holds 22 reactions and 28 genes.
The model file names no subsystems; reactions are grouped by the subsystem or pathway that their identifiers have in BiGG, VMH, KEGG or MetaCyc, so a group may be only a fragment of its pathway.

1. ATP:L-aspartate 4-phosphotransferase, EC 2.7.2.4
   ATP + L-Aspartate <=> ADP + 4-Phospho-L-aspartate  (cytosol)
   Genes: BRLA_RS15640 and BRLA_RS05730 and BRLA_RS21765

2. L-Aspartate-4-semialdehyde:NADP+ oxidoreductase (phosphorylating), EC 1.2.1.11
   NADPH + H+ + 4-Phospho-L-aspartate => NADP + Phosphate + L-Aspartate4-semialdehyde  (cytosol)
   Genes: BRLA_RS15645

3. L-Homoserine:NAD+ oxidoreductase, EC 1.1.1.3
   NAD + L-Homoserine <=> NADH + H+ + L-Aspartate4-semialdehyde  (cytosol)
   Genes: BRLA_RS06200 and BRLA_RS10025

4. L-Homoserine:NADP+ oxidoreductase, EC 1.1.1.3
   NADP + L-Homoserine <=> NADPH + H+ + L-Aspartate4-semialdehyde  (cytosol)
   Genes: BRLA_RS06200 and BRLA_RS10025

5. ATP:(R)-glycerate 3-phosphotransferase, EC 2.7.1.31
   ATP + Glycerate <=> ADP + H+ + 3-Phosphoglycerate  (cytosol)
   Genes: BRLA_RS18410

6. 3-Phospho-D-glycerate:NAD+ 2-oxidoreductase, EC 1.1.1.95
   NAD + 3-Phosphoglycerate <=> NADH + H+ + 3-Phosphonooxypyruvate  (cytosol)
   Genes: BRLA_RS09055

7. glycine:oxygen oxidoreductase (deaminating), EC 1.4.3.19, 1.4.3.2, 1.4.3.3
   H2O + O2 + Glycine => NH3 + H2O2 + Glyoxalate  (cytosol)
   Genes: BRLA_RS03290

8. D-Glycerate:NADP+ 2-oxidoreductase, EC 1.1.1.79, 1.1.1.81
   NADP + Glycerate <=> NADPH + H+ + Hydroxypyruvate  (cytosol)
   Genes: BRLA_RS19770

9. D-Glycerate:NAD+ 2-oxidoreductase, EC 1.1.1.26, 1.1.1.29, 1.1.1.81
   NAD + Glycerate <=> NADH + H+ + Hydroxypyruvate  (cytosol)
   Genes: BRLA_RS19770

10. ATP:L-homoserine O-phosphotransferase, EC 2.7.1.39
   ATP + L-Homoserine <=> ADP + H+ + O-Phospho-L-homoserine  (cytosol)
   Genes: BRLA_RS06210

11. O-phospho-L-homoserine phosphate-lyase (adding water;L-threonine-forming), EC 4.2.3.1, 4.2.99.2
   H2O + O-Phospho-L-homoserine => Phosphate + L-Threonine  (cytosol)
   Genes: BRLA_RS06205

12. L-threonine ammonia-lyase (2-oxobutanoate-forming), EC 4.3.1.19
   L-Threonine => NH3 + 2-Oxobutyrate  (cytosol)
   Genes: BRLA_RS03065

13. L-Threonine:NAD+ oxidoreductase, EC 1.1.1.103
   NAD + L-Threonine <=> NADH + H+ + L-2-Amino-acetoacetate  (cytosol)
   Genes: BRLA_RS04600

14. Acetyl-CoA:glycine C-acetyltransferase, EC 2.3.1.29
   Acetyl-CoA + Glycine <=> CoA + L-2-Amino-acetoacetate  (cytosol)
   Genes: BRLA_RS04595

15. O-phospho-L-serine phosphohydrolase, EC 3.1.3.3
   H2O + phosphoserine => Phosphate + L-Serine  (cytosol)
   Genes: BRLA_RS21960 and BRLA_RS09035

16. L-serine ammonia-lyase, EC 4.2.1.13, 4.3.1.17, 4.3.1.19
   L-Serine => NH3 + Pyruvate  (cytosol)
   Genes: BRLA_RS16390 and BRLA_RS05135 and BRLA_RS16385

17. 5,10-Methylenetetrahydrofolate:glycine hydroxymethyltransferase, EC 2.1.2.1
   H2O + Glycine + 5-10-Methylenetetrahydrofolate <=> L-Serine + Tetrahydrofolate  (cytosol)
   Genes: BRLA_RS21475

18. L-serine hydro-lyase [adding 1-C-(indol-3-yl)glycerol 3-phosphate; L-tryptophan and glyceraldehyde-3-phosphate-forming], EC 4.2.1.20
   L-Serine + Indoleglycerol phosphate => H2O + L-Tryptophan + Glyceraldehyde3-phosphate  (cytosol)
   Genes: BRLA_RS09405 and BRLA_RS09400

19. S-aminomethyldihydrolipoylprotein:(6S)-tetrahydrofolate aminomethyltransferase (ammonia-forming), EC 2.1.2.10
   Tetrahydrofolate + S-Aminomethyldihydrolipoylprotein => NH3 + 5-10-Methylenetetrahydrofolate + Dihydrolipolprotein  (cytosol)
   Genes: BRLA_RS20110 and BRLA_RS07820

20. dihydrolipoylprotein:NAD+ oxidoreductase, EC 1.8.1.4
   NAD + Dihydrolipolprotein <=> NADH + H+ + Lipoylprotein  (cytosol)
   Genes: BRLA_RS20110 or (BRLA_RS07825 and BRLA_RS20110 and BRLA_RS07830)

21. glycine:lipoylprotein oxidoreductase (decarboxylating and acceptor-aminomethylating), EC 1.4.4.2
   Glycine + H+ + Lipoylprotein => CO2 + S-Aminomethyldihydrolipoylprotein  (cytosol)
   Genes: BRLA_RS07830 or BRLA_RS07825

22. L-cystathionine cysteine-lyase (deaminating; 2-oxobutanoate-forming), EC 4.4.1.1
   H2O + Cystathionine => NH3 + L-Cysteine + 2-Oxobutyrate  (cytosol)
   Genes: BRLA_RS19750